Transport of unknown mechanism in an organism or community that the file does not name
Subsystem of SRR9206025.asm1 (Gibbons-Lab/2021_microbiome_course_data), a genome-scale metabolic model of an organism or community that the file does not name. It holds 4 reactions and 1 gene.
The model file names no subsystems; reactions are grouped by the subsystem or pathway that their identifiers have in BiGG, VMH, KEGG or MetaCyc, so a group may be only a fragment of its pathway.

1. Release of biotin across the basolatral membrane (BTNTe)
   Biotin [cytosol] ⇌ Biotin [extracellular space]
   Rhea 28458, 28459; MetaNetX MNXR96333

2. HAMt
   Hydroxylamine [extracellular space] → Hydroxylamine [cytosol]

3. IBTOLt
   Isobutanol [cytosol] → Isobutanol [extracellular space]

4. Inorganic phosphate exchange, diffusion (PIt)
   Phosphate [cytosol] → Phosphate [extracellular space]
   Genes: k141_58_70
   Rhea 32823, 32824; MetaNetX MNXR102871